Lipopolysaccharide biosynthesis in Shewanella baltica (strain OS195)
Subsystem of Path2Models BMID000000140856, a genome-scale metabolic model of Shewanella baltica (strain OS195). It holds 18 reactions and 26 genes.
The model assigns no subsystems; reactions are grouped by the KEGG pathway of their KEGG reaction, so a group may be only a fragment of its pathway. Arrows are two-way because the pipeline did not curate directions.

1. D-glycero-beta-D-manno-heptose 1,7-bisphosphate 7-phosphohydrolase, EC 3.1.3.82
   D-glycero-beta-D-manno-heptose 1,7-bisphosphate + H2O ⇌ D-glycero-beta-D-manno-heptose 1-phosphate + phosphate  (intracellular)
   Genes: Sbal195_2746 or MetaCyc_GH6B_2833_MONOMER
   KEGG R05647

2. ATP:D-glycero-beta-D-manno-heptose 1-phosphate adenylyltransferase, EC 2.7.7.70
   H(+) + D-glycero-beta-D-manno-heptose 1-phosphate + ATP ⇌ diphosphate(3-) + ADP-D-glycero-D-manno-heptose(2-)  (intracellular)
   Genes: Sbal195_0946 or MetaCyc_GH6B_975_MONOMER
   KEGG R05644

3. CTP:3-deoxy-D-manno-octulosonate cytidylyltransferase, EC 2.7.7.38
   H(+) + diphosphate(3-) + CMP-3-deoxy-D-manno-octulosonate ⇌ CTP(3-) + 3-deoxy-D-manno-octulosonate  (intracellular)
   Genes: Sbal195_2478 or MetaCyc_GH6B_2546_MONOMER
   KEGG R03351

4. 3-Deoxy-D-manno-octulosonate-8-phosphate 8-phosphohydrolase, EC 3.1.3.45
   phosphate + 3-deoxy-D-manno-octulosonate ⇌ 8-phosphonato-3-deoxy-D-manno-oct-2-ulosonate(3-) + H2O  (intracellular)
   Genes: Sbal195_0720 or MetaCyc_GH6B_745_MONOMER
   KEGG R03350

5. phosphoenolpyruvate:D-arabinose-5-phosphate C-(1-carboxyvinyl)transferase (phosphate-hydrolysing, 2-carboxy-2-oxoethyl-forming), EC 2.5.1.55, 4.1.2.16
   D-arabinose 5-phosphate + H2O + phosphoenolpyruvate ⇌ 8-phosphonato-3-deoxy-D-manno-oct-2-ulosonate(3-) + phosphate  (intracellular)
   Genes: Sbal195_3731 or MetaCyc_GH6B_3854_MONOMER
   KEGG R03254

6. ATP:D-glycero-beta-D-manno-heptose 7-phosphate 1-phosphotransferase, EC 2.7.1.167
   H(+) + D-glycero-beta-D-manno-heptose 1,7-bisphosphate + ADP ⇌ D-glycero-beta-D-manno-heptose 7-phosphate + ATP  (intracellular)
   Genes: Sbal195_0946
   KEGG R05646

7. R05075, EC 2.3.1.-
   holo-[acyl-carrier protein] + Kdo2-lipid A(6-) ⇌ (KDO)2-(lauroyl)-lipid IVA + myristoyl-[acyl-carrier protein]  (intracellular)
   Genes: Sbal195_1910
   KEGG R05075

8. R05146, EC 2.3.1.-
   (KDO)2-(lauroyl)-lipid IVA + holo-[acyl-carrier protein] ⇌ a dodecanoyl-[acp] + (KDO)2-lipid IVA  (intracellular)
   Genes: Sbal195_0945
   KEGG R05146

9. CMP-3-deoxy-D-manno-oct-2-ulosonate:(KDO)-lipid IVA 3-deoxy-D-manno-oct-2-ulosonate transferase, EC 2.4.99.13
   H(+) + CMP + (KDO)2-lipid IVA ⇌ (KDO)-lipid IVA + CMP-3-deoxy-D-manno-octulosonate  (intracellular)
   Genes: Sbal195_4478 or MetaCyc_GH6B_4618_MONOMER
   KEGG R05074, R06285

10. CMP-3-deoxy-D-manno-oct-2-ulosonate:lipid IVA 3-deoxy-D-manno-oct-2-ulosonate transferase, EC 2.4.99.12
   H(+) + (KDO)-lipid IVA + CMP ⇌ lipid IVA(4-) + CMP-3-deoxy-D-manno-octulosonate  (intracellular)
   Genes: Sbal195_4478 or MetaCyc_GH6B_4618_MONOMER
   KEGG R04658

11. ATP:2,3,2',3'-tetrakis(3-hydroxytetradecanoyl)-D-glucosaminyl-beta-D-1,6-glucosaminyl-alpha-phosphate 4-O'-phosphotransferase, EC 2.7.1.130
   H(+) + lipid IVA(4-) + ADP ⇌ lipid A disaccharide + ATP  (intracellular)
   Genes: Sbal195_1706 or MetaCyc_GH6B_1750_MONOMER
   KEGG R04657

12. UDP-2,3-bis(3-hydroxytetradecanoyl)glucosamine:2,3-bis-(3-hydroxytetradecanoyl)-alpha-D-glucosaminyl-1-phosphate 2,3-bis(3-hydroxytetradecanoyl)-glucosaminyltransferase, EC 2.4.1.182
   H(+) + lipid A disaccharide + UDP ⇌ UDP-2,3-bis(3-hydroxytetradecanoyl)-D-glucosamine(2-) + lipid X(2-)  (intracellular)
   Genes: Sbal195_1494 or MetaCyc_GH6B_1534_MONOMER
   KEGG R04606

13. UDP-2,3-bis[(3R)-3-hydroxymyristoyl]-alpha-D-glucosamine 2,3-bis[(3R)-3-hydroxymyristoyl]-beta-D-glucosaminyl 1-phosphate phosphohydrolase, EC 3.6.1.54
   2 H(+) + lipid X(2-) + UMP(2-) ⇌ UDP-2,3-bis(3-hydroxytetradecanoyl)-D-glucosamine(2-) + H2O  (intracellular)
   Genes: Sbal195_1622 or MetaCyc_GH6B_1662_MONOMER
   KEGG R04549

14. (3R)-3-hydroxymyristoyl-[acyl-carrier protein]:UDP-3-O-[(3R)-3-hydroxymyristoyl]-alpha-D-glucosamine N-acetyltransferase, EC 2.3.1.191
   UDP-2,3-bis(3-hydroxytetradecanoyl)-D-glucosamine(2-) + holo-[acyl-carrier protein] ⇌ (3R)-3-Hydroxytetradecanoyl-[acyl-carrier protein] + UDP-3-O-[(3R)-3-hydroxytetradecanoyl]-D-glucosamine(1-)  (intracellular)
   Genes: Sbal195_1491
   KEGG R04550

15. (R)-3-Hydroxytetradecanoly-[acyl-carrier-protein]:UDP-N-acetyl-glucosamine 3-O-(3-hydroxytetradecanoyl)transferase, EC 2.3.1.129
   UDP-3-O-[(3R)-3-hydroxytetradecanoyl]-N-acetyl-alpha-D-glucosamine + holo-[acyl-carrier protein] ⇌ (3R)-3-Hydroxytetradecanoyl-[acyl-carrier protein] + UDP-N-acetyl-alpha-D-glucosamine(2-)  (intracellular)
   Genes: Sbal195_1493
   KEGG R04567

16. UDP-3-O-[(3R)-3-hydroxymyristoyl]-N-acetylglucosamine amidohydrolase, EC 3.5.1.108
   H2O + UDP-3-O-[(3R)-3-hydroxytetradecanoyl]-N-acetyl-alpha-D-glucosamine ⇌ UDP-3-O-[(3R)-3-hydroxytetradecanoyl]-D-glucosamine(1-) + acetate  (intracellular)
   Genes: Sbal195_0418 or MetaCyc_GH6B_436_MONOMER
   KEGG R04587

17. ATP:(KDO)-lipid IVA 3-deoxy-alpha-D-manno-oct-2-ulopyranose 4-phosphotransferase, EC 2.7.1.166
   H(+) + 4-phospho-(KDO)-lipid IVA + ADP ⇌ (KDO)-lipid IVA + ATP  (intracellular)
   Genes: Sbal195_4477 or MetaCyc_GH6B_4617_MONOMER
   KEGG R09767

18. D-glycero-alpha-D-manno-heptose 1,7-bisphosphate 7-phosphohydrolase, EC 3.1.3.83
   H2O + D-glycero-alpha-D-manno-heptose 1,7-bisphosphate ⇌ D-glycero-alpha-D-manno-heptose 1-phosphate + phosphate  (intracellular)
   Genes: Sbal195_2746
   KEGG R09771

Genes: Sbal195_2478, MetaCyc_GH6B_2546_MONOMER, Sbal195_0720, MetaCyc_GH6B_745_MONOMER, Sbal195_1706, MetaCyc_GH6B_1750_MONOMER, Sbal195_1494, MetaCyc_GH6B_1534_MONOMER, Sbal195_2746, MetaCyc_GH6B_2833_MONOMER, Sbal195_0946, MetaCyc_GH6B_975_MONOMER, Sbal195_0945, Sbal195_1910, Sbal195_4478, MetaCyc_GH6B_4618_MONOMER, Sbal195_1622, MetaCyc_GH6B_1662_MONOMER, Sbal195_3731, MetaCyc_GH6B_3854_MONOMER, Sbal195_1491, Sbal195_0418, MetaCyc_GH6B_436_MONOMER, Sbal195_1493, Sbal195_4477, MetaCyc_GH6B_4617_MONOMER